Organism: Bos taurus
Category: Metabolic

Description:
A triglyceride (TG, triacylglycerol, TAG, or triacylglyceride) is an ester derived from glycerol and three fatty acids. Triglycerides are the main constituents of body fat in humans and other animals, as well as vegetable fat. They are also present in the blood to enable the bidirectional transference of adipose fat and blood glucose from the liver, and are a major component of human skin oils (Wikipedia). De novo biosynthesis of triglycerides is also known as the phosphatidic acid pathway, and it is mainly associated with the liver and adipose tissue. All membrane-localized enzymes are coloured dark green in the image. First, dihydroxyacetone phosphate (or glycerone phosphate) from glycolysis is used by the cytosolic enzyme glycerol-3-phosphate dehydrogenase [NAD(+)] to synthesize sn-glycerol 3-phosphate. Second, the mitochondrial outer membrane enzyme glycerol-3-phosphate acyltransferase esterifies an acyl-group to the sn-1 position of sn-glycerol 3-phosphate to form 1-acyl-sn-glycerol 3-phosphate (lysophosphatidic acid or LPA). The next three steps are localized to the endoplasmic reticulum membrane. The enzyme 1-acyl-sn-glycerol-3-phosphate acyltransferase converts LPA into phosphatidic acid (1,2-diacyl-sn-glycerol 3-phosphate) by esterifying an acyl-group to the sn-2 position of the glycerol backbone. Next, magnesium-dependent phosphatidate phosphatase catalyzes the conversion of phosphatidic acid into diacylglycerol. Last, the enzyme diacylglycerol O-acyltransferase synthesizes triacylglycerol from diacylglycerol and a fatty acyl-CoA.

Reactions:
1. NADH + Dihydroxyacetone phosphate + Hydrogen Ion => NAD + Glycerol 3-phosphate; enzyme: Glycerol-3-phosphate dehydrogenase [NAD(+)], cytoplasmic (GPD1)
2. Myristoleoyl-CoA + Glycerol 3-phosphate => Coenzyme A + LPA(14:1(9Z)/0:0); enzyme: Dihydroxyacetone phosphate acyltransferase (GNPAT)
3. Transport: LPA(14:1(9Z)/0:0) [Mitochondrial Outer Membrane] => LPA(14:1(9Z)/0:0) [Endoplasmic Reticulum Membrane]
4. Eicosapentaenoyl-CoA + LPA(14:1(9Z)/0:0) => Coenzyme A + PA(14:1(9Z)/20:5(5Z,8Z,11Z,14Z,17Z)); enzyme: 1-acyl-sn-glycerol-3-phosphate acyltransferase alpha (AGPAT1)
5. PA(14:1(9Z)/20:5(5Z,8Z,11Z,14Z,17Z)) + Water => Phosphate + DG(14:1(9Z)/20:5(5Z,8Z,11Z,14Z,17Z)/0:0); enzyme: Lipin 1 (LPIN1)
6. Docosahexaenoyl-CoA + DG(14:1(9Z)/20:5(5Z,8Z,11Z,14Z,17Z)/0:0) => Coenzyme A + TG(14:1(9Z)/20:5(5Z,8Z,11Z,14Z,17Z)/22:6(4Z,7Z,10Z,13Z,16Z,19Z)); enzyme: Diacylglycerol O-acyltransferase 1 (DGAT1)

Linked pathways:
Glycolysis via Dihydroxyacetone phosphate

Proteins:
Glycerol-3-phosphate dehydrogenase [NAD(+)], cytoplasmic (GPD1, Q5EA88); Dihydroxyacetone phosphate acyltransferase (GNPAT, A4IF87); Lipin 1 (LPIN1, E1BPE8); Diacylglycerol O-acyltransferase 1 (DGAT1, Q8MK44); 1-acyl-sn-glycerol-3-phosphate acyltransferase alpha (AGPAT1, Q95JH2)

Metabolites:
Coenzyme A; DG(14:1(9Z)/20:5(5Z,8Z,11Z,14Z,17Z)/0:0); Dihydroxyacetone phosphate; Docosahexaenoyl-CoA; Eicosapentaenoyl-CoA; Glycerol 3-phosphate; Hydrogen Ion; LPA(14:1(9Z)/0:0); Myristoleoyl-CoA; NAD; NADH; PA(14:1(9Z)/20:5(5Z,8Z,11Z,14Z,17Z)); Phosphate; TG(14:1(9Z)/20:5(5Z,8Z,11Z,14Z,17Z)/22:6(4Z,7Z,10Z,13Z,16Z,19Z)); Water

Pathway: De Novo Triacylglycerol Biosynthesis TG(14:1(9Z)/20:5(5Z,8Z,11Z,14Z,17Z)/22:6(4Z,7Z,10Z,13Z,16Z,19Z)) (SMP0073445, PW074461)